One subsystem of SRR9220057.asm1 (Gibbons-Lab/2021_microbiome_course_data), a genome-scale metabolic model of an organism or community that the file does not name: 5 reactions and 5 genes.
The model file names no subsystems; reactions are grouped by the subsystem or pathway that their identifiers have in BiGG, VMH, KEGG or MetaCyc, so a group may be only a fragment of its pathway.

reaction | equation | compartment | EC | gene rule | PMID
Galactose-6-phosphate isomerase | D-Galactose 6-phosphate <-> D-Tagatose 6-phosphate | cytosol | - | k141_1766_29 | -
CT6PT | CTP + D-Tagatose 6-phosphate -> CDP + H+ + D-Tagatose 1,6-biphosphate | cytosol | - | k141_60_18 | -
IT6PT | ITP + D-Tagatose 6-phosphate -> H+ + IDP + D-Tagatose 1,6-biphosphate | cytosol | - | k141_1634_1 or k141_230_1 | -
UT6PT | D-Tagatose 6-phosphate + UTP -> H+ + D-Tagatose 1,6-biphosphate + UDP | cytosol | - | k141_60_18 | -
Galactose 1 phosphate uridylyltransferase | Alpha-D-Galactose 1-phosphate + H+ + UTP <-> Diphosphate + UDPgalactose | cytosol | 2.7.7.10, 2.7.7.64 | k141_2522_125 | -

Subsystem: Galactose metabolism